One subsystem of SRR9220767.asm1 (Gibbons-Lab/2021_microbiome_course_data), a genome-scale metabolic model of an organism or community that the file does not name: 29 reactions and 32 genes.
The model file names no subsystems; reactions are grouped by the subsystem or pathway that their identifiers have in BiGG, VMH, KEGG or MetaCyc, so a group may be only a fragment of its pathway.

- 5-amino-1-(5-phospho-D-ribosyl)imidazole-4-carboxylate <-> 5-phosphoribosyl-5-carboxyaminoimidazole in the cytosol. Phosphoribosylaminoimidazole carboxylase (mutase rxn) (EC 5.4.99.18), encoded by k141_46_30 or k141_46_34.
- L-Aspartate + Carbamoyl phosphate -> N-Carbamoyl-L-aspartate + H+ + Phosphate in the cytosol. Aspartate carbamoyltransferase (EC 2.1.3.2), encoded by k141_15_85 or k141_15_86 or k141_15_88 or (k141_15_85 and k141_15_86).
- (S)-Dihydroorotate + H2O <-> N-Carbamoyl-L-aspartate + H+ in the cytosol. Dihydroorotase (EC 3.5.2.3), encoded by k141_15_85 or k141_15_86 or k141_41_94.
- ATP + L-Glutamine + H2O + UTP -> ADP + CTP + L-Glutamate + 2 H+ + Phosphate in the cytosol. CTP synthase (glutamine) (EC 6.3.4.2), encoded by k141_45_161.
- (S)-Dihydroorotate + Ubiquinone-8 -> Orotate + Ubiquinol-8 in the cytosol. Dihydoorotic acid dehydrogenase (quinone8), encoded by k141_15_89 or k141_15_90 or (k141_15_89 and k141_15_90).
- Orotidine 5'-phosphate + Diphosphate <-> Orotate + 5-Phospho-alpha-D-ribose 1-diphosphate in the cytosol. Orotate phosphoribosyltransferase (EC 2.4.2.10), encoded by k141_15_92.
- L-Glutamine + H2O + 5-Phospho-alpha-D-ribose 1-diphosphate -> L-Glutamate + Diphosphate + 5-Phospho-beta-D-ribosylamine in the cytosol. Glutamine phosphoribosyldiphosphate amidotransferase (EC 2.4.2.14), encoded by k141_46_38.
- ATP + Glycine + 5-Phospho-beta-D-ribosylamine <-> ADP + N1-(5-Phospho-D-ribosyl)glycinamide + H+ + Phosphate in the cytosol. Phosphoribosylglycinamide synthase (EC 6.3.4.13), encoded by k141_46_42.
- 10-Formyltetrahydrofolate + N1-(5-Phospho-D-ribosyl)glycinamide <-> N2-Formyl-N1-(5-phospho-D-ribosyl)glycinamide + H+ + 5,6,7,8-Tetrahydrofolate in the cytosol. Phosphoribosylglycinamide formyltransferase (EC 2.1.2.2), encoded by k141_46_40 or k141_46_42.
- ATP + N2-Formyl-N1-(5-phospho-D-ribosyl)glycinamide + L-Glutamine + H2O -> ADP + 2-(Formamido)-N1-(5-phospho-D-ribosyl)acetamidine + L-Glutamate + 2 H+ + Phosphate in the cytosol. Phosphoribosylformylglycinamidine synthase (EC 6.3.5.3), encoded by k141_46_36 or k141_46_37 or (k141_46_36 and k141_46_37).
- ATP + 2-(Formamido)-N1-(5-phospho-D-ribosyl)acetamidine -> ADP + 5-amino-1-(5-phospho-D-ribosyl)imidazole + H+ + Phosphate in the cytosol. Phosphoribosylaminoimidazole synthase (EC 6.3.3.1), encoded by k141_46_39 or k141_46_42.
- 5-amino-1-(5-phospho-D-ribosyl)imidazole + ATP + Bicarbonate -> 5-phosphoribosyl-5-carboxyaminoimidazole + ADP + H+ + Phosphate in the cytosol. Phosphoribosylaminoimidazole carboxylase (EC 6.3.4.18), encoded by k141_46_30 or k141_46_31 or k141_46_34.
- 10-Formyltetrahydrofolate + 5-Amino-1-(5-Phospho-D-ribosyl)imidazole-4-carboxamide <-> 5-Formamido-1-(5-phospho-D-ribosyl)imidazole-4-carboxamide + 5,6,7,8-Tetrahydrofolate in the cytosol. Phosphoribosylaminoimidazolecarboxamide formyltransferase (EC 2.1.2.3), encoded by k141_46_41.
- H2O + IMP <-> 5-Formamido-1-(5-phospho-D-ribosyl)imidazole-4-carboxamide in the cytosol. IMP cyclohydrolase (EC 2.1.2.3, 3.5.4.10), encoded by k141_46_41.
- ATP + Formate + N1-(5-Phospho-D-ribosyl)glycinamide -> ADP + N2-Formyl-N1-(5-phospho-D-ribosyl)glycinamide + H+ + Phosphate in the cytosol. GAR transformylase-T (EC 2.1.2.-), encoded by k141_46_31 or k141_46_40.
- (S)-Dihydroorotate + Menaquinone 8 -> Menaquinol 8 + Orotate in the cytosol. Dihydroorotic acid (menaquinone-8), encoded by k141_15_90 or (k141_15_89 and k141_15_90).
- (S)-Dihydroorotate + O2 -> Hydrogen peroxide + Orotate in the cytosol. Dihydoorotic acid dehydrogenase  irreversible (EC 1.3.99.11), encoded by k141_15_153 or (k141_15_89 and k141_15_90).
- H+ + Orotidine 5'-phosphate -> CO2 + UMP in the cytosol. Orotidine-5'-phosphate decarboxylase (EC 4.1.1.23), encoded by k141_15_91 or k141_15_92.
- 5-amino-1-(5-phospho-D-ribosyl)imidazole-4-carboxylate + L-Aspartate + ATP -> (S)-2-[5-Amino-1-(5-phospho-D-ribosyl)imidazole-4-carboxamido]succinate + ADP + H+ + Phosphate in the cytosol. Phosphoribosylaminoimidazolesuccinocarboxamide synthase (EC 6.3.2.6), encoded by k141_46_34.
- (S)-2-[5-Amino-1-(5-phospho-D-ribosyl)imidazole-4-carboxamido]succinate <-> 5-Amino-1-(5-Phospho-D-ribosyl)imidazole-4-carboxamide + Fumarate in the cytosol. Adenylosuccinate lyase (EC 4.3.2.2), encoded by k141_46_32.
- N6-(1,2-Dicarboxyethyl)-AMP <-> AMP + Fumarate in the cytosol. Adenylsuccinate lyase (EC 4.3.2.2), encoded by k141_46_32.
- (S)-Dihydroorotate + Fumarate -> Orotate + Succinate in the cytosol. Fumarate dependent DHORD (EC 1.3.98.1), encoded by k141_15_153.
- Alpha-D-Ribose 5-phosphate + Uracil <-> H2O + Pseudouridine 5 phosphate in the cytosol. YUMP synthetase, encoded by k141_20_115 or k141_25_175 or (k141_15_82 and k141_33_74 and k141_34_27).
- L-Aspartate + GTP + IMP -> N6-(1,2-Dicarboxyethyl)-AMP + GDP + 2 H+ + Phosphate in the cytosol. Adenylosuccinate synthase (EC 6.3.4.4), encoded by k141_20_34.
- DATP + GMP <-> DADP + GDP in the cytosol. Guanylate kinase  GMPdATP (EC 2.7.4.8), encoded by k141_15_149 or k141_8_31.
- GMP + 2 H+ + Nicotinamide adenine dinucleotide phosphate - reduced -> IMP + Nicotinamide adenine dinucleotide phosphate + Ammonium in the cytosol. GMP reductase (EC 1.7.1.7), encoded by k141_46_45.
- H2O + IMP + Nicotinamide adenine dinucleotide -> H+ + Nicotinamide adenine dinucleotide - reduced + Xanthosine 5'-phosphate in the cytosol. IMP dehydrogenase (EC 1.1.1.205), encoded by k141_20_5.
- ATP + Ammonium + Xanthosine 5'-phosphate -> AMP + GMP + 2 H+ + Diphosphate in the cytosol. GMP synthase (EC 6.3.5.2), encoded by k141_20_53.
- ATP + L-Glutamine + H2O + Xanthosine 5'-phosphate -> AMP + L-Glutamate + GMP + 2 H+ + Diphosphate in the cytosol. GMP synthase (EC 6.3.5.2), encoded by k141_20_53.

Subsystem: Purine and Pyrimidine Biosynthesis